Cardiolipin Biosynthesis CL(11:0/i-13:0/18:2(9Z,11Z)/i-24:0) (SMP0187260)

Organism: Homo sapiens
Category: Metabolite Pathway / Metabolic

Summary
Cardiolipin (CL) is an important component of the inner mitochondrial membrane where it constitutes about 20% of the total lipid composition. It is essential for the optimal function of numerous enzymes that are involved in mitochondrial energy metabolism (Wikipedia). Cardiolipin biosynthesis occurs mainly in the mitochondria, but there also exists an alternative synthesis route for CDP-diacylglycerol that takes place in the endoplasmic reticulum. This second route may supplement this pathway. All membrane-localized enzymes are coloured dark green in the image. First, dihydroxyacetone phosphate (or glycerone phosphate) from glycolysis is used by the cytosolic enzyme glycerol-3-phosphate dehydrogenase [NAD(+)] to synthesize sn-glycerol 3-phosphate. Second, the mitochondrial outer membrane enzyme glycerol-3-phosphate acyltransferase esterifies an acyl-group to the sn-1 position of sn-glycerol 3-phosphate to form 1-acyl-sn-glycerol 3-phosphate (lysophosphatidic acid or LPA). Third, the enzyme 1-acyl-sn-glycerol-3-phosphate acyltransferase converts LPA into phosphatidic acid (PA or 1,2-diacyl-sn-glycerol 3-phosphate) by esterifying an acyl-group to the sn-2 position of the glycerol backbone. PA is then transferred to the inner mitochondrial membrane to continue cardiolipin synthesis. Fourth, magnesium-dependent phosphatidate cytidylyltransferase catalyzes the conversion of PA into CDP-diacylglycerol. Fifth, CDP-diacylglycerol--glycerol-3-phosphate 3-phosphatidyltransferase synthesizes phosphatidylglycerophosphate (PGP). Sixth, phosphatidylglycerophosphatase and protein-tyrosine phosphatase dephosphorylates PGP to form phosphatidylglycerol (PG). Last, cardiolipin synthase catalyzes the synthesis of cardiolipin by transferring a phosphatidyl group from a second CDP-diacylglycerol to PG. It requires a divalent metal cation cofactor.

Reactions among these elements
1. Dihydroxyacetone phosphate + NADH => Glycerol 3-phosphate + NAD; catalysed by Glycerol-3-phosphate dehydrogenase [NAD(+)], cytoplasmic (GPD1)

Proteins
Glycerol-3-phosphate dehydrogenase [NAD(+)], cytoplasmic (GPD1, P21695); 1-Acyl-sn-glycerol-3-phosphate acyltransferase epsilon (AGPAT5, Q9NUQ2); Phosphatidate cytidylyltransferase 2 (CDS2, O95674); CDP-diacylglycerol--glycerol-3-phosphate 3-phosphatidyltransferase, mitochondrial (PGS1, Q32NB8); Phosphatidylglycerophosphatase and protein-tyrosine phosphatase 1 (PTPMT1, Q8WUK0); Cardiolipin synthase (CRLS1, Q9UJA2); Glycerol-3-phosphate acyltransferase

Genes in the diagram
GPAM

Metabolites
CDP-DG(18:2(9Z,11Z)/i-24:0); Coenzyme A; Cytidine monophosphate; Cytidine triphosphate; Dihydroxyacetone phosphate; Glycerol 3-phosphate; Hydrogen Ion; Isotridecanoyl-CoA; NAD; NADH; PG(16:0/16:0); Phosphate; Pyrophosphate; Undecanoyl-CoA; Water

References
PMID 16678169, PMID 21173190, PMID 22409430, PMID 16460752, PMID 24549054, PMID 7772607, PMID 14702039, PMID 17974005